iMM904 (silicolife/yeastchassis): Riboflavin Metabolism
Organism: Saccharomyces cerevisiae S288C
14 reactions and 11 genes.

reaction | equation | compartment | EC | gene rule | PMID
acid phosphatase extracellular secreted | FMN + H2O → Phosphate + Riboflavin | extra_organism | 3.1.3.2 | PHO5 or PHO11 | -
3 4 Dihydroxy 2 butanone 4 phosphate synthase | D Ribulose 5 phosphate → 3 4 dihydroxy 2 butanone 4 phosphate + Formate + H | cytosol | 4.1.99.12 | RIB3 | -
riboflavin synthase | 4 1 D Ribitylamino 5 aminouracil + 3 4 dihydroxy 2 butanone 4 phosphate → 6 7 Dimethyl 8 1 D ribityl lumazine + 2 H2O + Phosphate | cytosol | 2.5.1.9 | RIB4 | -
riboflavin synthase | 2 6 7 Dimethyl 8 1 D ribityl lumazine → 4 1 D Ribitylamino 5 aminouracil + Riboflavin | cytosol | 2.5.1.9 | RIB5 | -
riboflavin kinase | ATP + Riboflavin → ADP + FMN + H | cytosol | 2.7.1.26 | FMN1 | -
FMN adenylyltransferase | ATP + FMN + H → Flavin adenine dinucleotide oxidized + Diphosphate | cytosol | 2.7.7.2 | FAD1 | -
FMN reductase | FMN + H + Nicotinamide adenine dinucleotide reduced → Reduced FMN + Nicotinamide adenine dinucleotide | cytosol | 1.5.1.-, 1.5.1.36, 1.5.1.39 | LOT6 | -
FMN reductase | FMN + H + Nicotinamide adenine dinucleotide phosphate reduced → Reduced FMN + Nicotinamide adenine dinucleotide phosphate | cytosol | 1.5.1.-, 1.5.1.38, 1.5.1.39 | LOT6 | -
GTP cyclohydrolase II | GTP + 3 H2O → 2 5 Diamino 6 hydroxy 4 5 phosphoribosylamino pyrimidine + Formate + 2 H + Diphosphate | cytosol | 3.5.4.25 | RIB1 | -
2 5 diamino 6 ribosylamino 4 3H pyrimidinone 5 phosphate reductase nadph | 2 5 Diamino 6 hydroxy 4 5 phosphoribosylamino pyrimidine + H + Nicotinamide adenine dinucleotide phosphate reduced → 2 5 diamino 6 ribitylamino 4 3H pyrimidinone 5 phosphate + Nicotinamide adenine dinucleotide phosphate | cytosol | - | RIB7 | -
2 5 diamino 6 ribitylamino 4 3H pyrimidinone 5 phosphate deaminase | 2 5 diamino 6 ribitylamino 4 3H pyrimidinone 5 phosphate + H + H2O → 5 Amino 6 5 phosphoribitylamino uracil + Ammonium | cytosol | - | RIB2 | -
pyrimidine phosphatase | 5 Amino 6 5 phosphoribitylamino uracil + H2O → 4 1 D Ribitylamino 5 aminouracil + Phosphate | cytosol | 3.1.3.-, 3.1.3.104 | - | -
riboflavin kinase mitochondrial | ATP + Riboflavin → ADP + FMN + H | mitochondria | 2.7.1.26 | FMN1 | -
FMN adenylyltransferase | ATP + FMN + H → Flavin adenine dinucleotide oxidized + Diphosphate | mitochondria | 2.7.7.2 | - | -